One subsystem of filtered-Reactions.tbl (DriesClose/Validation-PaRMMoSaHN), a genome-scale metabolic model of an organism or community that the file does not name: 5 reactions and 2 genes.

1. ATP:choline phosphotransferase, EC 2.7.1.32
   ATP + Choline -> H+ + ADP + Phosphocholine  (cytosol)
   Genes: EABAIN_04065
   KEGG R01021; MetaNetX MNXR96702

2. CDP-choline:1,2-diacyl-sn-glycerol cholinephosphotransferase, EC 2.7.8.2, 2.7.8.16
   CDPcholine + 1,2-Diacyl-sn-glycerol -> H+ + CMP + Lecithin  (cytosol)
   Genes: EABAIN_09780
   KEGG R01321; MetaNetX MNXR106923

3. CDP-choline:1-alkyl-2-acetylglycerol cholinephosphotransferase, EC 2.7.8.2, 2.7.8.16
   CDPcholine + 1-Alkyl-2-acetyl-sn-glycerol <-> H+ + CMP + 2-Acetyl-1-alkyl-sn-glycero-3-phosphocholine  (cytosol)
   Genes: EABAIN_09780
   KEGG R04321; MetaNetX MNXR108810

4. CMP-N-trimethyl-2-aminoethylphosphonate:1,2-diacylglycerol cholinephosphotransferase, EC 2.7.8.2, 2.7.8.16
   1,2-Diacyl-sn-glycerol + CMP-2-trimethylaminoethylphosphonate <-> H+ + CMP + Diacylglyceryl-2-trimethylaminoethylphosphonate  (cytosol)
   Genes: EABAIN_09780
   KEGG R04922; MetaNetX MNXR109221

5. rxn07266, EC 2.7.8.2, 2.7.8.16
   CDPcholine + 1-Alkyl-2-acylglycerol <-> H+ + CMP + 1-Radyl-2-acyl-sn-glycero-3-phosphocholine  (cytosol)
   Genes: EABAIN_09780
   MetaNetX MNXR95531

Genes: EABAIN_04065, EABAIN_09780

Subsystem: phosphatidylcholine biosynthesis I